2024_论文复原 (nk17111025-hub/ATCC23270-GEM): Lipopolysaccharide Biosynthesis / Recycling
Organism: an organism or community that the file does not name
11 reactions and 11 genes.
The model file names no subsystems; reactions are grouped by the subsystem or pathway that their identifiers have in BiGG, VMH, KEGG or MetaCyc, so a group may be only a fragment of its pathway.

1. 3-deoxy -D-manno-octulosonic -acid 8-phosphate synthase (KDOPS), EC 2.5.1.55
   H2O + Phosphoenolpyruvate + D-Arabinose_5-phosphate => Orthophosphate + 2-Dehydro-3-deoxy-D-octonate_8-phosphate  (cytosol)
   Genes: AFE_0848

2. 3-deoxy-manno-octulosonate-8-phosphatase (KDOPP), EC 3.1.3.45
   H2O + 2-Dehydro-3-deoxy-D-octonate_8-phosphate <=> Orthophosphate + 2-Dehydro-3-deoxy-D-octonate  (cytosol)
   Genes: AFE_3029

3. 3-deoxy-manno-octulosonate cytidylyltransferase (KDOCT2), EC 2.7.7.38
   CTP + 2-Dehydro-3-deoxy-D-octonate <=> Pyrophosphate + CMP-2-Dehydro-3-deoxy-D-octonate  (cytosol)
   Genes: AFE_0491

4. Lipid A disaccaride synthase (LPADSS), EC 2.4.1.182
   2,3-bis[3-hydroxytetradecanoyl]-2,3-dideoxy-D-glucopyranose-1-phosphate + UDP-2,3-bis[3-hydroxytetradecanoyl]-2,3-dideoxy-D-glucopyranose => h + UDP + Lipid A disaccharide-AFE  (cytosol)
   Genes: AFE_1459

5. Tetraacyldisaccharide 4kinase (TDSK), EC 2.7.1.130
   ATP + Lipid A disaccharide-AFE => h + ADP + Lipid(IV)A-AFE  (cytosol)
   Genes: AFE_0489

6. sedoheptulose 7-phosphate isomerase (S7PI), EC 5.3.1.28
   Sedoheptulose_7-phosphate <=> D-glycero-D-manno-Heptose_7-phosphate  (cytosol)
   Genes: AFE_0714 or AFE_0141

7. D-glycero-D-manno-heptose 7-phosphate kinase (GMHEPK)
   ATP + D-glycero-D-manno-Heptose_7-phosphate => h + ADP + D-glycero-D-manno-Heptose_1,7-bisphosphate  (cytosol)

8. D-glycero-D-manno-heptose 1,7-bisphosphate phosphatase (GMHEPPA)
   H2O + D-glycero-D-manno-Heptose_1,7-bisphosphate => Orthophosphate + D-glycero-D-manno-Heptose_1-phosphate  (cytosol)
   Genes: AFE_2582

9. D-glycero-D-manno-hepose 1-phosphate adenyltransferase (GMHEPAT), EC 2.7.7.70
   h + ATP + D-glycero-D-manno-Heptose_1-phosphate => Pyrophosphate + ADP-D-glycero-D-manno-heptose  (cytosol)
   Genes: AFE_1406

10. ADP-D-glycero-D-manno-heptose epimerase (AGMHE), EC 5.1.3.20
   ADP-D-glycero-D-manno-heptose <=> ADP-L-glycero-D-manno-heptose  (cytosol)
   Genes: AFE_1967

11. UDP-N-acetylglucosamine acyltransferase (UAGAAT), EC 2.3.1.129
   R-3-hydroxytetradecanoyl-ACP + UDP-2-Acetamido-3-amino-2,3-dideoxy-D-glucopyranose => h + ACP + UDP-2-Acetamido-3-O-[3-hydroxytetradecanoyl]-2,3-dideoxy-D-glucopyranose  (cytosol)
   Genes: AFE_1456